Path2Models BMID000000142706: Galactose metabolism
Organism: Lactococcus lactis subsp. lactis (strain CV56)
16 reactions and 9 genes.
The model assigns no subsystems; reactions are grouped by the KEGG pathway of their KEGG reaction, so a group may be only a fragment of its pathway. Arrows are two-way because the pipeline did not curate directions.

1. ATP:alpha-D-glucose 6-phosphotransferase, EC 2.7.1.1, 2.7.1.2
   H(+) + alpha-D-glucose 6-phosphate(2-) + ADP <-> ATP + alpha-D-glucose  (intracellular)
   Genes: CVCAS_2012

2. Lactose galactohydrolase, EC 3.2.1.108, 3.2.1.23
   H2O + lactose <-> D-galactopyranose + alpha-D-glucose  (intracellular)
   Genes: CVCAS_1966

3. alpha-D-Glucose 6-phosphate phosphohydrolase, EC 3.1.3.9
   H2O + alpha-D-glucose 6-phosphate(2-) <-> phosphate + alpha-D-glucose  (intracellular)
   Genes: CVCAS_2012

4. ATP:D-galactose 1-phosphotransferase, EC 2.7.1.6
   H(+) + alpha-D-galactose 1-phosphate(2-) + ADP <-> ATP + D-galactopyranose  (intracellular)
   Genes: CVCAS_1969

5. Galactan galactohydrolase, EC 3.2.1.23
   H2O + galactan <-> galactan + D-galactopyranose  (intracellular)
   Genes: CVCAS_1966

6. UTP:alpha-D-glucose-1-phosphate uridylyltransferase, EC 2.7.7.9
   H(+) + diphosphate(3-) + UDP-D-glucose(2-) <-> H(+) + UTP (3-) + alpha-D-glucose 1-phosphate(2-)  (intracellular)
   Genes: CVCAS_1306

7. UDP-glucose:alpha-D-galactose-1-phosphate uridylyltransferase, EC 2.7.7.12
   alpha-D-galactose 1-phosphate(2-) + UDP-D-glucose(2-) <-> alpha-D-glucose 1-phosphate(2-) + UDP-alpha-D-galactose  (intracellular)
   Genes: CVCAS_1968

8. UDP-glucose 4-epimerase, EC 5.1.3.2
   UDP-D-glucose(2-) <-> UDP-alpha-D-galactose  (intracellular)
   Genes: CVCAS_1965

9. UTP:alpha-D-galactose-1-phosphate uridylyltransferase, EC 2.7.7.10
   H(+) + diphosphate(3-) + UDP-alpha-D-galactose <-> H(+) + UTP (3-) + alpha-D-galactose 1-phosphate(2-)  (intracellular)
   Genes: CVCAS_1968

10. UTP:D-Tagatose 6-phosphate 1-phosphotransferase, EC 2.7.1.11
   2 H(+) + D-tagatose 1,6-bisphosphate + UDP <-> UTP (3-) + D-tagatofuranose 6-phosphate(2-)  (intracellular)
   Genes: CVCAS_1301

11. ATP:D-tagatose-6-phosphate 1-phosphotransferase, EC 2.7.1.11, 2.7.1.144, 2.7.1.145, 2.7.1.56
   H(+) + D-tagatose 1,6-bisphosphate + ADP <-> ATP + D-tagatofuranose 6-phosphate(2-)  (intracellular)
   Genes: CVCAS_1301

12. CTP:D-Tagatose 6-phosphate 1-phosphotransferase, EC 2.7.1.11
   2 H(+) + D-tagatose 1,6-bisphosphate + CDP <-> CTP(3-) + D-tagatofuranose 6-phosphate(2-)  (intracellular)
   Genes: CVCAS_1301

13. ITP:D-Tagatose 6-phosphate 1-phosphotransferase, EC 2.7.1.11
   2 H(+) + D-tagatose 1,6-bisphosphate + IDP <-> ITP(3-) + D-tagatofuranose 6-phosphate(2-)  (intracellular)
   Genes: CVCAS_1301

14. Stachyose fructohydrolase, EC 3.2.1.26
   stachyose + H2O <-> beta-D-fructofuranose + manninotriose  (intracellular)
   Genes: CVCAS_0601

15. sucrose glucohydrolase, EC 3.2.1.10, 3.2.1.20, 3.2.1.26, 3.2.1.48
   sucrose + H2O <-> beta-D-fructofuranose + D-glucopyranose  (intracellular)
   Genes: CVCAS_1587

16. Raffinose fructohydrolase, EC 3.2.1.26
   H2O + raffinose <-> melibiose + beta-D-fructofuranose  (intracellular)
   Genes: CVCAS_0601